Cardiolipin Biosynthesis CL(14:1(9Z)/16:0/16:1(11Z)/24:1(11Z)) (PW011019)

Organism: Saccharomyces cerevisiae S288C
Source: YMDB

Proteins:
Probable 1-acyl-sn-glycerol-3-phosphate acyltransferase (SLC1, YDL052C, P33333); Glycerol-3-phosphate O-acyltransferase 1 (GPT1, YBL011W, P32784); Glycerol-3-phosphate O-acyltransferase 2 (GPT2, YKR067W, P36148); Lysophospholipid acyltransferase (ALE1, YOR175C, Q08548); CDP-diacylglycerol--glycerol-3-phosphate 3-phosphatidyltransferase (PGS1, YCL004W, P25578); Phosphatidate cytidylyltransferase (CDS1, YBR029C, P38221); Cardiolipin synthase (CRD1, YDL142C, Q07560); Lipase 5 (TGL5, YOR081C, Q12043); Lipase 4 (TGL4, YKR089C, P36165); Phosphatidylglycerophosphatase GEP4, mitochondrial (GEP4, YHR100C, P38812); Taz1p (N1NWI7); Cld1p (N1P9W4); Mitochondrial distribution and morphology protein 35 (MDM35, YKL053C-A, O60200); Mitochondrial distribution and morphology protein 10 (MDM10, YAL010C, P18409); Maintenance of mitochondrial morphology protein 1 (MMM1, YLL006W, P41800); Mitochondrial distribution and morphology protein 34 (MDM34, YGL219C, P53083); Phosphatidate cytidylyltransferase, mitochondrial (TAM41, YGR046W, P53230); Protein UPS1, mitochondrial (UPS1, YLR193C, Q05776); Lysophosphatidic acid:oleoyl-CoA acyltransferase 1 (LOA1, YPR139C, Q06508); Mitochondrial distribution and morphology protein 12 (MDM12, YOL009C, Q92328)

Metabolites:
Coenzyme A; Glycerol 3-phosphate; Pyrophosphate; LPA(16:0/0:0); Cytidine triphosphate; Palmityl-CoA; Dihydroxyacetone phosphate; Cytidine monophosphate; NADPH; NADP; hexadec-2-enoyl-CoA; palmitoyl-CoA; hydron; water; phosphate; PA(14:1(9Z)/16:0); PA(16:0/16:1(9Z)); CL(14:1(9Z)/16:0/16:1(11Z)/24:1(11Z)); 1-MLCL(0:0/16:0/16:0/16:0); 2-MLCL(16:0/16:0/16:0/0:0); CDP-DG(14:1(9Z)/16:0); CDP-DG(16:1(11Z)/24:1(11Z)); PGP(14:1(9Z)/16:0); PG(14:1(9Z)/16:0); Glycerone phosphate

Reactions of these enzymes among the pathway's metabolites:
1. PA(14:1(9Z)/16:0) + Hydrogen Ion + Cytidine triphosphate => Pyrophosphate + CDP-DG(14:1(9Z)/16:0); enzyme: Phosphatidate cytidylyltransferase (CDS1), Phosphatidate cytidylyltransferase, mitochondrial (TAM41)
2. CDP-DG(14:1(9Z)/16:0) + Glycerol 3-phosphate => PGP(14:1(9Z)/16:0) + Hydrogen Ion + Cytidine monophosphate; enzyme: CDP-diacylglycerol--glycerol-3-phosphate 3-phosphatidyltransferase (PGS1)
3. PGP(14:1(9Z)/16:0) + Water => Phosphate + PG(14:1(9Z)/16:0); enzyme: Phosphatidylglycerophosphatase GEP4, mitochondrial (GEP4)
4. PG(14:1(9Z)/16:0) + CDP-DG(16:1(11Z)/24:1(11Z)) => Cytidine monophosphate + Hydrogen Ion + CL(14:1(9Z)/16:0/16:1(11Z)/24:1(11Z)); enzyme: Cardiolipin synthase (CRD1)
5. CL(14:1(9Z)/16:0/16:1(11Z)/24:1(11Z)) => 1-MLCL(0:0/16:0/16:0/16:0); enzyme: Cld1p (N1P9W4)
6. 2-MLCL(16:0/16:0/16:0/0:0) => CL(14:1(9Z)/16:0/16:1(11Z)/24:1(11Z)); enzyme: Taz1p (N1NWI7)